Phosphonate and phosphinate metabolism in Nitrobacter hamburgensis (strain X14 / DSM 10229)
Subsystem of Path2Models BMID000000141652, a genome-scale metabolic model of Nitrobacter hamburgensis (strain X14 / DSM 10229). It holds 2 reactions and 2 genes.
The model assigns no subsystems; reactions are grouped by the KEGG pathway of their KEGG reaction, so a group may be only a fragment of its pathway. Arrows are two-way because the pipeline did not curate directions.

1. acetyl-CoA:demethylphosphinothricin N-acetyltransferase (MNXR18463_i), EC 2.3.1.-
   H(+) + CoA + N-acetyl demethylphosphinothricin <=> acetyl-CoA(4-) + demethyl-phosphinothricin  (intracellular)
   Genes: Nham_0238
   KEGG R08871

2. alpha-D-Ribose-1,2-cyclic-phosphate-5-phosphate + H2O <=> D-Ribose 1,5-bisphosphate (R10205_i), EC 3.1.4.55
   kegg_C20440 + H2O <=> alpha-D-ribose 1,5-bisphosphate  (intracellular)
   Genes: Nham_2006
   KEGG R10205